Organism: Rattus norvegicus
Category: Metabolic
Propagated by homology from PW017234

## Summary
A triglyceride (TG, triacylglycerol, TAG, or triacylglyceride) is an ester derived from glycerol and three fatty acids. Triglycerides are the main constituents of body fat in humans and other animals, as well as vegetable fat. They are also present in the blood to enable the bidirectional transference of adipose fat and blood glucose from the liver, and are a major component of human skin oils. (Wikipedia) De novo biosynthesis of triglycerides is also known as the phosphatidic acid pathway, and it is mainly associated with the liver and adipose tissue. All membrane-localized enzymes are coloured dark green in the image. First, dihydroxyacetone phosphate (or glycerone phosphate) from glycolysis is used by the cytosolic enzyme glycerol-3-phosphate dehydrogenase [NAD(+)] to synthesize sn-glycerol 3-phosphate. Second, the mitochondrial outer membrane enzyme glycerol-3-phosphate acyltransferase esterifies an acyl-group to the sn-1 position of sn-glycerol 3-phosphate to form 1-acyl-sn-glycerol 3-phosphate (lysophosphatidic acid or LPA). The next three steps are localized to the endoplasmic reticulum membrane. The enzyme 1-acyl-sn-glycerol-3-phosphate acyltransferase converts LPA into phosphatidic acid (1,2-diacyl-sn-glycerol 3-phosphate) by esterifying an acyl-group to the sn-2 position of the glycerol backbone. Next, magnesium-dependent phosphatidate phosphatase catalyzes the conversion of phosphatidic acid into diacylglycerol. Last, the enzyme diacylglycerol O-acyltransferase synthesizes triacylglycerol from diacylglycerol and a fatty acyl-CoA.

## Reactions among these elements
1. Dihydroxyacetone phosphate + NADH => Glycerol 3-phosphate + NAD; catalyst: Glycerol-3-phosphate dehydrogenase [NAD(+)], cytoplasmic
2. Tetradecanoyl-CoA  + Glycerol 3-phosphate => Coenzyme A + LysoPA(14:0/0:0); catalyst: Glycerol-3-phosphate acyltransferase (Gpat2), glycerol-3-phosphate acyltransferase
3. LysoPA(14:0/0:0) + Tetracosanoyl-CoA   => Coenzyme A + PA(14:0/24:0); catalyst: 1-Acyl-sn-glycerol-3-phosphate acyltransferase
4. PA(14:0/24:0) + Water => DG(14:0/24:0/0:0) + Phosphate; catalyst: Phosphatidate phosphatase
5. DG(14:0/24:0/0:0) + Stearoyl-CoA => TG(14:0/24:0/18:0) + Coenzyme A; catalyst: Diacylglycerol O-acyltransferase

## Proteins
Glycerol-3-phosphate dehydrogenase [NAD(+)], cytoplasmic (Gpd1, Q5I0F4)

## Metabolites
Coenzyme A; DG(14:0/24:0/0:0); Dihydroxyacetone phosphate; Glycerol 3-phosphate; Hydrogen Ion; LysoPA(14:0/0:0); NAD; NADH; PA(14:0/24:0); Phosphate; Stearoyl-CoA; Tetracosanoyl-CoA  ; Tetradecanoyl-CoA ; TG(14:0/24:0/18:0); Water

Pathway: De Novo Triacylglycerol Biosynthesis TG(14:0/24:0/18:0) (PW169071)